One subsystem of Parabacteroides distasonis ATCC 8503 (cgj-tang/MAMBO_MCMC_run), a genome-scale metabolic model of Parabacteroides distasonis ATCC 8503: 7 reactions and 8 genes.
The model file names no subsystems; reactions are grouped by the subsystem or pathway that their identifiers have in BiGG, VMH, KEGG or MetaCyc, so a group may be only a fragment of its pathway.

1. aminopropanol dehydrogenase, EC 1.1.1.75
   ammonioacetone + proton + Nicotinamide adenine dinucleotide - reduced → 1-Aminopropan-2-ol + Nicotinamide adenine dinucleotide  (cytosol)

2. aspartate kinase, irreversible
   L-aspartate(1-) + ATP → 4-Phospho-L-aspartate + ADP  (cytosol)
   Genes: 435591.18.peg.2051 or 435591.18.peg.257 or 435591.18.peg.4018 or 435591.18.peg.593

3. glycerate dehydrogenase, EC 1.1.1.29
   proton + 3-hydroxypyruvate + Nicotinamide adenine dinucleotide - reduced ⇌ D-glycerate + Nicotinamide adenine dinucleotide  (cytosol)
   Genes: 435591.18.peg.2993

4. Glycerate dehydrogenase (NADP), EC 1.1.1.79, 1.1.1.81
   proton + 3-hydroxypyruvate + Nicotinamide adenine dinucleotide phosphate - reduced ⇌ D-glycerate + Nicotinamide adenine dinucleotide phosphate  (cytosol)
   Genes: 435591.18.peg.2993

5. homoserine dehydrogenase (NADH), EC 1.1.1.3
   L-homoserine + Nicotinamide adenine dinucleotide ⇌ L-Aspartate 4-semialdehyde + proton + Nicotinamide adenine dinucleotide - reduced  (cytosol)
   Genes: 435591.18.peg.257

6. 3-Phospho-D-glycerateNAD+ 2-oxidoreductase, EC 1.1.1.95
   3-Phospho-D-glycerate + Nicotinamide adenine dinucleotide ⇌ 3-phosphonatooxypyruvate(3-) + proton + Nicotinamide adenine dinucleotide - reduced  (cytosol)
   Genes: 435591.18.peg.1773 or 435591.18.peg.503

7. Threonine Aldolase, EC 4.1.2.5
   L-threonine ⇌ acetaldehyde + Glycine  (cytosol)
   Genes: 435591.18.peg.1533

Subsystem: Glycine, serine, alanine, and threonine metabolism